SRR9220267.asm1 (Gibbons-Lab/2021_microbiome_course_data): Cell Wall/Membrane/Envelope Metabolism
Organism: an organism or community that the file does not name
3 reactions and 3 genes.
The model file names no subsystems; reactions are grouped by the subsystem or pathway that their identifiers have in BiGG, VMH, KEGG or MetaCyc, so a group may be only a fragment of its pathway.

- H2O + 1D-myo-Inositol 1-phosphate => Myo-Inositol + Phosphate in the cytosol. Myo-inositol 1-phosphatase, encoded by k141_277_12.
- N-Acetyl-D-glucosamine 1-phosphate + UTP + H+ => Diphosphate + UDP-N-acetyl-D-glucosamine in the cytosol. UDP-N-acetylglucosamine diphosphorylase, encoded by k141_256_17.
- Phosphoenolpyruvate + UDP-N-acetyl-D-glucosamine => Phosphate + UDP-N-acetyl-3-O-(1-carboxyvinyl)-D-glucosamine in the cytosol. UDP-N-acetylglucosamine 1-carboxyvinyltransferase, encoded by k141_68_34.